SRR9220540.asm1 (Gibbons-Lab/2021_microbiome_course_data): Transport, Inner Membrane (part 1 of 3)
Organism: an organism or community that the file does not name
413 reactions and 338 genes.
The model file names no subsystems; reactions are grouped by the subsystem or pathway that their identifiers have in BiGG, VMH, KEGG or MetaCyc, so a group may be only a fragment of its pathway.

1. 1,2 diacylglycerol transport via flipping (periplasm to cytoplasm, n-C14:0) (12DGR140tipp)
   1,2-Diacyl-sn-glycerol (ditetradecanoyl, n-C14:0) [periplasm] -> 1,2-Diacyl-sn-glycerol (ditetradecanoyl, n-C14:0) [cytosol]
   MetaNetX MNXR94676

2. 1,2 diacylglycerol transport via flipping (periplasm to cytoplasm, n-C16:0) (12DGR160tipp)
   1,2-Diacyl-sn-glycerol (dihexadecanoyl, n-C16:0) [periplasm] -> 1,2-Diacyl-sn-glycerol (dihexadecanoyl, n-C16:0) [cytosol]
   MetaNetX MNXR94678

3. 1,2 diacylglycerol transport via flipping (periplasm to cytoplasm, n-C18:0) (12DGR180tipp)
   1,2-Diacyl-sn-glycerol (dioctadecanoyl, n-C18:0) [periplasm] -> 1,2-Diacyl-sn-glycerol (dioctadecanoyl, n-C18:0) [cytosol]
   MetaNetX MNXR94680

4. 1,2 diacylglycerol transport via flipping (periplasm to cytoplasm, n-C18:1) (12DGR181tipp)
   1,2-Diacyl-sn-glycerol (dioctadec-11-enoyl, n-C18:1) [periplasm] -> 1,2-Diacyl-sn-glycerol (dioctadec-11-enoyl, n-C18:1) [cytosol]
   MetaNetX MNXR94681

5. (R)-Propane-1,2-diol facilitated transport (periplasm) (12PPDRtpp)
   (R)-Propane-1,2-diol [periplasm] <-> (R)-Propane-1,2-diol [cytosol]
   Genes: k141_53_28
   MetaNetX MNXR94683

6. (S)-Propane-1,2-diol facilitated transport (periplasm) (12PPDStpp)
   (S)-Propane-1,2-diol [periplasm] <-> (S)-Propane-1,2-diol [cytosol]
   Genes: k141_53_28
   MetaNetX MNXR94684

7. 1,4-alpha-D-glucan transport via ABC system (periplasm) (14GLUCANabcpp)
   1,4-alpha-D-glucan [periplasm] + ATP [cytosol] + H2O [cytosol] -> 1,4-alpha-D-glucan [cytosol] + ADP [cytosol] + H+ [cytosol] + Phosphate [cytosol]
   Genes: k141_1624_10 and k141_1624_11 and k141_1624_12 and k141_1624_9
   MetaNetX MNXR94693

8. 2,3-diaminopropionate transport in via proton symport (23DAPPAt2pp)
   2,3-diaminopropionate [periplasm] + H+ [periplasm] -> 2,3-diaminopropionate [cytosol] + H+ [cytosol]
   MetaNetX MNXR94727

9. 2 5 diketo D gluconate transport via proton symport  reversible  periplasm (25DKGLCNt2rpp)
   2,5-diketo-D-gluconate [periplasm] + H+ [periplasm] -> 2,5-diketo-D-gluconate [cytosol] + H+ [cytosol]

10. 2-Acyl-sn-glycero-3-phosphatidate (n-C12:0) transporter via facilitated diffusion (periplasm) (2AGPA120tipp)
   2-dodecanoyl-sn-glycerol 3-phosphate [periplasm] -> 2-dodecanoyl-sn-glycerol 3-phosphate [cytosol]
   Genes: k141_2271_36
   MetaNetX MNXR94743

11. 2-Acyl-sn-glycero-3-phosphatidate (n-C14:1) transporter via facilitated diffusion (periplasm) (2AGPA141tipp)
   2-tetradec-7-enoyl-sn-glycerol 3-phosphate [periplasm] -> 2-tetradec-7-enoyl-sn-glycerol 3-phosphate [cytosol]
   Genes: k141_2271_36
   MetaNetX MNXR94745

12. 2-Acyl-sn-glycero-3-phosphatidate (n-C16:1) transporter via facilitated diffusion (periplasm) (2AGPA161tipp)
   2-hexadec-9-enoyl-sn-glycerol 3-phosphate [periplasm] -> 2-hexadec-9-enoyl-sn-glycerol 3-phosphate [cytosol]
   Genes: k141_2271_36
   MetaNetX MNXR94747

13. 2-Acyl-sn-glycero-3-phosphoethanolamine (n-C12:0) transporter via facilitated diffusion (periplasm) (2AGPE120tipp)
   2-Acyl-sn-glycero-3-phosphoethanolamine (n-C12:0) [periplasm] -> 2-Acyl-sn-glycero-3-phosphoethanolamine (n-C12:0) [cytosol]
   Genes: k141_2271_36
   MetaNetX MNXR94750

14. 2-Acyl-sn-glycero-3-phosphoethanolamine (n-C14:0) transporter via facilitated diffusion (periplasm) (2AGPE140tipp)
   2-Acyl-sn-glycero-3-phosphoethanolamine (n-C14:0) [periplasm] -> 2-Acyl-sn-glycero-3-phosphoethanolamine (n-C14:0) [cytosol]
   Genes: k141_2271_36
   MetaNetX MNXR94751

15. 2-Acyl-sn-glycero-3-phosphoethanolamine (n-C14:1) transporter via facilitated diffusion (periplasm) (2AGPE141tipp)
   2-Acyl-sn-glycero-3-phosphoethanolamine (n-C14:1) [periplasm] -> 2-Acyl-sn-glycero-3-phosphoethanolamine (n-C14:1) [cytosol]
   Genes: k141_2271_36
   MetaNetX MNXR94752

16. 2-Acyl-sn-glycero-3-phosphoethanolamine (n-C16:0) transporter via facilitated diffusion (periplasm) (2AGPE160tipp)
   2-Acyl-sn-glycero-3-phosphoethanolamine (n-C16:0) [periplasm] -> 2-Acyl-sn-glycero-3-phosphoethanolamine (n-C16:0) [cytosol]
   Genes: k141_2271_36
   MetaNetX MNXR94753

17. 2-Acyl-sn-glycero-3-phosphoethanolamine (n-C16:1) transporter via facilitated diffusion (periplasm) (2AGPE161tipp)
   2-Acyl-sn-glycero-3-phosphoethanolamine (n-C16:1) [periplasm] -> 2-Acyl-sn-glycero-3-phosphoethanolamine (n-C16:1) [cytosol]
   Genes: k141_2271_36
   MetaNetX MNXR94754

18. 2-Acyl-sn-glycero-3-phosphoethanolamine (n-C18:0) transporter via facilitated diffusion (periplasm) (2AGPE180tipp)
   2-Acyl-sn-glycero-3-phosphoethanolamine (n-C18:0) [periplasm] -> 2-Acyl-sn-glycero-3-phosphoethanolamine (n-C18:0) [cytosol]
   Genes: k141_2271_36
   MetaNetX MNXR94755

19. 2-Acyl-sn-glycero-3-phosphoethanolamine (n-C18:1) transporter via facilitated diffusion (periplasm) (2AGPE181tipp)
   2-Acyl-sn-glycero-3-phosphoethanolamine (n-C18:1) [periplasm] -> 2-Acyl-sn-glycero-3-phosphoethanolamine (n-C18:1) [cytosol]
   Genes: k141_2271_36
   MetaNetX MNXR94756

20. 2-Acyl-sn-glycero-3-phosphoglycerol (n-C12:0) transporter via facilitated diffusion (periplasm) (2AGPG120tipp)
   2-Acyl-sn-glycero-3-phosphoglycerol (n-C12:0) [periplasm] -> 2-Acyl-sn-glycero-3-phosphoglycerol (n-C12:0) [cytosol]
   Genes: k141_2271_36
   MetaNetX MNXR94764

21. 2-Acyl-sn-glycero-3-phosphoglycerol (n-C14:0) transporter via facilitated diffusion (periplasm) (2AGPG140tipp)
   2-Acyl-sn-glycero-3-phosphoglycerol (n-C14:0) [periplasm] -> 2-Acyl-sn-glycero-3-phosphoglycerol (n-C14:0) [cytosol]
   Genes: k141_2271_36
   MetaNetX MNXR94765

22. 2-Acyl-sn-glycero-3-phosphoglycerol (n-C14:1) transporter via facilitated diffusion (periplasm) (2AGPG141tipp)
   2-Acyl-sn-glycero-3-phosphoglycerol (n-C14:1) [periplasm] -> 2-Acyl-sn-glycero-3-phosphoglycerol (n-C14:1) [cytosol]
   Genes: k141_2271_36
   MetaNetX MNXR94766

23. 2-Acyl-sn-glycero-3-phosphoglycerol (n-C16:0) transporter via facilitated diffusion (periplasm) (2AGPG160tipp)
   2-Acyl-sn-glycero-3-phosphoglycerol (n-C16:0) [periplasm] -> 2-Acyl-sn-glycero-3-phosphoglycerol (n-C16:0) [cytosol]
   Genes: k141_2271_36
   MetaNetX MNXR94767

24. 2-Acyl-sn-glycero-3-phosphoglycerol (n-C16:1) transporter via facilitated diffusion (periplasm) (2AGPG161tipp)
   2-Acyl-sn-glycero-3-phosphoglycerol (n-C16:1) [periplasm] -> 2-Acyl-sn-glycero-3-phosphoglycerol (n-C16:1) [cytosol]
   Genes: k141_2271_36
   MetaNetX MNXR94768

25. 2-Acyl-sn-glycero-3-phosphoglycerol (n-C18:0) transporter via facilitated diffusion (periplasm) (2AGPG180tipp)
   2-Acyl-sn-glycero-3-phosphoglycerol (n-C18:0) [periplasm] -> 2-Acyl-sn-glycero-3-phosphoglycerol (n-C18:0) [cytosol]
   Genes: k141_2271_36
   MetaNetX MNXR94769

26. 2-Acyl-sn-glycero-3-phosphoglycerol (n-C18:1) transporter via facilitated diffusion (periplasm) (2AGPG181tipp)
   2-Acyl-sn-glycero-3-phosphoglycerol (n-C18:1) [periplasm] -> 2-Acyl-sn-glycero-3-phosphoglycerol (n-C18:1) [cytosol]
   Genes: k141_2271_36
   MetaNetX MNXR94770

27. 2 ketogluconate transporter (2DHGLCNkt_tpp)
   2-Dehydro-D-gluconate [periplasm] + H+ [periplasm] -> 2-Dehydro-D-gluconate [cytosol] + H+ [cytosol]
   Genes: k141_128_10
   MetaNetX MNXR94790

28. D Glycerate 2 phosphate phosphate antiporter periplasm (2PGt6pp)
   D-Glycerate 2-phosphate [periplasm] + Phosphate [cytosol] -> D-Glycerate 2-phosphate [cytosol] + Phosphate [periplasm]
   Genes: k141_1075_5
   MetaNetX MNXR94825

29. H+/Isovalerate symport (periplasm) (3MBt2pp)
   3-Methylbutanoic acid [periplasm] + H+ [periplasm] -> 3-Methylbutanoic acid [cytosol] + H+ [cytosol]
   Genes: k141_158_138
   MetaNetX MNXR94916

30. Na+/Isovalerate symport (periplasm) (3MBt4pp)
   3-Methylbutanoic acid [periplasm] + Sodium [periplasm] -> 3-Methylbutanoic acid [cytosol] + Sodium [cytosol]
   Genes: k141_158_138
   MetaNetX MNXR94917

31. 3OXOADPt LPAREN pp RPAREN (3OXOADPt_pp)
   3-Oxoadipate [periplasm] + H+ [periplasm] -> 3-Oxoadipate [cytosol] + H+ [cytosol]
   Genes: k141_2301_69
   MetaNetX MNXR94969

32. 3 Phospho D glycerate phosphate antiporter periplasm (3PGt6pp)
   3-Phospho-D-glycerate [periplasm] + Phosphate [cytosol] -> 3-Phospho-D-glycerate [cytosol] + Phosphate [periplasm]
   Genes: k141_1075_5
   MetaNetX MNXR94972

33. 3,4DHBZ1t LPAREN pp RPAREN (3_4DHBZ1t_pp)
   3,4-Dihydroxybenzoate [periplasm] + H+ [periplasm] -> 3,4-Dihydroxybenzoate [cytosol] + H+ [cytosol]
   Genes: k141_1561_6
   MetaNetX MNXR94984

34. P-aminobenzoyl glutamate:H+ symporter (4ABZGLUtr)
   4-aminobenzoyl-glutamate [periplasm] + H+ [periplasm] -> 4-aminobenzoyl-glutamate [cytosol] + H+ [cytosol]
   Genes: k141_2117_80

35. 4 hydroxyphenylacetate transport in via proton symport periplasm (4HOXPACt2pp)
   4-Hydroxyphenylacetate [periplasm] + H+ [periplasm] -> 4-Hydroxyphenylacetate [cytosol] + H+ [cytosol]
   Genes: k141_809_43
   MetaNetX MNXR95020

36. 4 hydroxyphenylacetate transport in via proton symport periplasm (4HOXPACt2pp_1)
   4 Hydroxyphenylacetic acid C8H8O3 [periplasm] + H+ [periplasm] -> 4 Hydroxyphenylacetic acid C8H8O3 [cytosol] + H+ [cytosol]
   Genes: k141_809_62
   MetaNetX MNXR137948

37. 4-hydroxy-L-threonine transport (4HTHRtrpp)
   4-Hydroxy-L-threonine [periplasm] + H+ [periplasm] -> 4-Hydroxy-L-threonine [cytosol] + H+ [cytosol]
   Genes: k141_702_22
   MetaNetX MNXR95026

38. 4 Oxopentanoate transport via Na symport (4OXPTNtpp)
   4 Oxopentanoate [periplasm] + Sodium [periplasm] -> 4 Oxopentanoate [cytosol] + Sodium [cytosol]
   Genes: k141_158_138

39. 5-Dehydro-D-gluconate transport via proton symport, reversible (periplasm) (5DGLCNt2rpp)
   5-Dehydro-D-gluconate [periplasm] + H+ [periplasm] -> 5-Dehydro-D-gluconate [cytosol] + H+ [cytosol]
   Genes: k141_1584_73
   Rhea 28819, 28820; MetaNetX MNXR95066

40. 5-Methylthio-D-ribose transport via proton symport (periplasm) (5MTRtpp)
   5-Methylthio-D-ribose [periplasm] + H+ [periplasm] -> 5-Methylthio-D-ribose [cytosol] + H+ [cytosol]
   MetaNetX MNXR95090

41. Acetoacetate transport via proton symport  (periplasm) (ACACt2pp)
   Acetoacetate [periplasm] + H+ [periplasm] -> Acetoacetate [cytosol] + H+ [cytosol]
   Genes: k141_809_34
   MetaNetX MNXR95207

42. Acetaldehyde reversible transport (periplasm) (ACALDtpp)
   Acetaldehyde [periplasm] <-> Acetaldehyde [cytosol]
   Genes: none (spontaneous)
   MetaNetX MNXR95212

43. N-acetylneuraminate proton symport (periplasm) (ACNAMt2pp)
   N-Acetylneuraminate [periplasm] + H+ [periplasm] -> N-Acetylneuraminate [cytosol] + H+ [cytosol]
   Genes: k141_585_4
   Rhea 28987, 28988; MetaNetX MNXR95291

44. Citrate transport via sodium symport  periplasm (ACONCt4pp)
   Cis-Aconitate [periplasm] + Sodium [periplasm] -> Cis-Aconitate [cytosol] + Sodium [cytosol]
   Genes: k141_491_72

45. Cisaconitate transport periplasm (ACONCtupp)
   Cis-Aconitate [periplasm] -> Cis-Aconitate [cytosol]
   Genes: k141_491_72
   MetaNetX MNXR95381

46. O-Acetyl-L-serine export via facilitated transport (ACSERtpp)
   O-Acetyl-L-serine [cytosol] -> O-Acetyl-L-serine [periplasm]
   Genes: k141_2301_60 or k141_990_30
   Rhea 29659, 29660; MetaNetX MNXR95416

47. Acetate reversible transport via proton symport (periplasm) (ACt2rpp)
   Acetate [periplasm] + H+ [periplasm] -> Acetate [cytosol] + H+ [cytosol]
   Genes: k141_158_138 or k141_2274_104
   MetaNetX MNXR95429

48. Na+/Acetate symport (periplasm) (ACt4pp)
   Acetate [periplasm] + Sodium [periplasm] -> Acetate [cytosol] + Sodium [cytosol]
   Genes: k141_158_138
   MetaNetX MNXR95430

49. Acetate transport in via proton symport (ACt5pp)
   Acetate [periplasm] + 2 H+ [periplasm] -> Acetate [cytosol] + 2 H+ [cytosol]
   Genes: k141_2283_9

50. Adenine transport via proton symport (reversible) (periplasm) (ADEt2rpp)
   Adenine [periplasm] + H+ [periplasm] -> Adenine [cytosol] + H+ [cytosol]
   Genes: k141_1062_20 or k141_2276_12 or k141_72_33
   Rhea 28719, 28720; MetaNetX MNXR95446

51. Adenosine transport in via proton symport (periplasm) (ADNt2pp)
   Adenosine [periplasm] + H+ [periplasm] -> Adenosine [cytosol] + H+ [cytosol]
   Genes: k141_1519_19 or k141_151_6
   Rhea 29987, 29988; MetaNetX MNXR95461

52. AEP transport via ABC system periplasm (AEPabcpp)
   2-Aminoethylphosphonate [periplasm] + ATP [cytosol] + H2O [cytosol] -> 2-Aminoethylphosphonate [cytosol] + ADP [cytosol] + H+ [cytosol] + Phosphate [cytosol]
   Genes: k141_2030_19 or (k141_1333_21 and k141_2274_45) or (k141_158_95 and k141_158_97)
   Rhea 32775, 32776; MetaNetX MNXR95498

53. Aminoimidazole riboside facilitated transport periplasm (AIRStpp)
   Aminoimidazole-riboside [periplasm] <-> Aminoimidazole-riboside [cytosol]
   MetaNetX MNXR95648

54. 2-oxoglutarate reversible transport via symport (periplasm) (AKGt2rpp)
   2-Oxoglutarate [periplasm] + H+ [periplasm] -> 2-Oxoglutarate [cytosol] + H+ [cytosol]
   Genes: k141_2301_69
   Rhea 29011, 29012; MetaNetX MNXR95661

55. D-alanyl-D-alanine (DalaDala) transport via ABC system (periplasm) (ALAALAabcpp)
   D-Alanyl-D-alanine [periplasm] + ATP [cytosol] + H2O [cytosol] -> ADP [cytosol] + D-Alanyl-D-alanine [cytosol] + H+ [cytosol] + Phosphate [cytosol]
   Genes: (k141_2132_15 and k141_2132_16 and k141_2132_17 and k141_2132_19) or (k141_1504_27 and k141_1504_29 and k141_1504_30 and k141_1504_31 and k141_1504_32) or (k141_2132_15 and k141_2132_16 and k141_2132_17 and k141_2132_18 and k141_2132_19)
   MetaNetX MNXR95677

56. Allantoin transport in via proton symport (periplasm) (ALLTNt2rpp)
   Allantoin [periplasm] + H+ [periplasm] -> Allantoin [cytosol] + H+ [cytosol]
   Genes: k141_826_4
   MetaNetX MNXR95770

57. D-allose transport via ABC system (periplasm) (ALLabcpp)
   D-Allose [periplasm] + ATP [cytosol] + H2O [cytosol] -> ADP [cytosol] + D-Allose [cytosol] + H+ [cytosol] + Phosphate [cytosol]
   Genes: k141_158_112 and k141_158_113 and k141_158_114
   MetaNetX MNXR95775

58. Ampicilin transport  periplasm (APCtpp)
   Ampicillin [periplasm] -> Ampicillin [cytosol]

59. L-asparagine reversible transport via proton symport (periplasm) (ASNt2rpp)
   L-Asparagine [periplasm] + H+ [periplasm] -> L-Asparagine [cytosol] + H+ [cytosol]
   Genes: k141_2225_5
   MetaNetX MNXR96066

60. Arsenite efflux via ATP hydrolysis (periplasm) (ASO3t8pp), EC 3.6.3.16
   Arsenite [cytosol] + ATP [cytosol] + H2O [cytosol] -> ADP [cytosol] + Arsenite [periplasm] + H+ [cytosol] + Phosphate [cytosol]
   Genes: k141_1584_179
   Rhea 11348, 11349; MetaNetX MNXR96072

61. Arsenate reversible transport via symport (periplasm) (ASO4rt2rpp)
   Arsenate [periplasm] + H+ [periplasm] -> Arsenate [cytosol] + H+ [cytosol]
   Genes: k141_1057_3 or k141_1584_159
   MetaNetX MNXR96074

62. L-aspartate transport via ABC system (periplasm) (ASPabcpp), EC 3.6.3.21
   L-Aspartate [periplasm] + ATP [cytosol] + H2O [cytosol] -> ADP [cytosol] + L-Aspartate [cytosol] + H+ [cytosol] + Phosphate [cytosol]
   Genes: (k141_1691_17 and k141_1691_18 and k141_1691_19 and k141_1691_20) or (k141_1979_1 and k141_1979_2 and k141_1979_3 and k141_1979_4)
   Rhea 29039, 29040; MetaNetX MNXR96103

63. L-aspartate uptake via facillitated diffusion (ASPtpp)
   L-Aspartate [periplasm] <-> L-Aspartate [cytosol]
   Genes: k141_309_11

64. Succinate:aspartate antiporter (periplasm) (SUCASPtpp)
   L-Aspartate [periplasm] + Succinate [cytosol] <-> L-Aspartate [cytosol] + Succinate [periplasm]
   Genes: k141_1465_9 or k141_158_62 or k141_158_78
   Rhea 29343, 29344; MetaNetX MNXR104611

65. Succinate transport via diffusion in (periplasm) (SUCCt1pp)
   Succinate [periplasm] <-> Succinate [cytosol]
   Genes: k141_309_11

66. Citrate transport via succinate antiport (periplasm) (CITt7pp)
   Citrate [periplasm] + Succinate [cytosol] -> Citrate [cytosol] + Succinate [periplasm]
   Genes: k141_1465_18
   Rhea 28835, 28836; MetaNetX MNXR96752

67. Succinate transport via proton symport (2 H) (periplasm) (SUCCt2_2pp)
   2 H+ [periplasm] + Succinate [periplasm] -> 2 H+ [cytosol] + Succinate [cytosol]
   Genes: k141_2274_104 or k141_2283_9
   Rhea 29303, 29304; MetaNetX MNXR104620

68. Succinate:fumarate antiporter (periplasm) (SUCFUMtpp)
   Fumarate [periplasm] + Succinate [cytosol] <-> Fumarate [cytosol] + Succinate [periplasm]
   Genes: k141_1465_9 or k141_158_62 or k141_158_78
   Rhea 29323, 29324; MetaNetX MNXR104633

69. Fumarate transport via diffusion in (periplasm) (FUMt1pp)
   Fumarate [periplasm] <-> Fumarate [cytosol]
   Genes: k141_309_11

70. Succintate transport via proton symport (3 H) (periplasm) (SUCCt2_3pp)
   3 H+ [periplasm] + Succinate [periplasm] -> 3 H+ [cytosol] + Succinate [cytosol]
   Genes: k141_158_62 or k141_158_78
   MetaNetX MNXR104621

71. Succinate:malate antiporter (periplasm) (SUCMALtpp)
   L-Malate [periplasm] + Succinate [cytosol] <-> L-Malate [cytosol] + Succinate [periplasm]
   Genes: k141_1465_9 or k141_158_62 or k141_158_78
   Rhea 29327, 29328; MetaNetX MNXR97456

72. Succinate:D-tartrate antiporter (periplasm) (SUCTARTtpp)
   Succinate [cytosol] + D-tartrate [periplasm] <-> Succinate [periplasm] + D-tartrate [cytosol]
   Genes: k141_158_78
   Rhea 34763, 34764; MetaNetX MNXR104642

73. Tartrate/succinate antiporter (periplasm) (TARTRt7pp)
   Succinate [cytosol] + L-tartrate [periplasm] <-> Succinate [periplasm] + L-tartrate [cytosol]
   Genes: k141_496_16
   Rhea 29259, 29260; MetaNetX MNXR104723

74. Aspartate transport via proton symport (2 H) (periplasm) (ASPt2_2pp)
   L-Aspartate [periplasm] + 2 H+ [periplasm] -> L-Aspartate [cytosol] + 2 H+ [cytosol]
   Genes: k141_2283_9
   Rhea 29287, 29288; MetaNetX MNXR96104

75. L-asparate transport via proton symport (3 H) (periplasm) (ASPt2_3pp)
   L-Aspartate [periplasm] + 3 H+ [periplasm] -> L-Aspartate [cytosol] + 3 H+ [cytosol]
   Genes: k141_158_62 or k141_158_78
   MetaNetX MNXR96105

76. L-aspartate transport in via proton symport (periplasm) (ASPt2pp)
   L-Aspartate [periplasm] + H+ [periplasm] -> L-Aspartate [cytosol] + H+ [cytosol]
   Genes: k141_158_127
   MetaNetX MNXR96106

77. Beta-alanine transport in via proton symport (periplasm) (BALAt2pp)
   Beta-Alanine [periplasm] + H+ [periplasm] -> Beta-Alanine [cytosol] + H+ [cytosol]
   Genes: k141_444_6 or k141_491_31 or k141_71_13
   Rhea 29459, 29460; MetaNetX MNXR96212

78. Bicarbonate transport via ABC system (periplasm) (BCT1_syn)
   ATP [cytosol] + H2O [cytosol] + Bicarbonate [periplasm] -> ADP [cytosol] + H+ [cytosol] + Bicarbonate [cytosol] + Phosphate [cytosol]
   Genes: k141_1997_23
   MetaNetX MNXR96227

79. Biotin transport via proton symport (periplasm) (BTNt2ipp)
   Biotin [periplasm] + H+ [periplasm] -> Biotin [cytosol] + H+ [cytosol]
   MetaNetX MNXR96334

80. Butanesulfonate transport via ABC system (periplasm) (BUTSO3abcpp)
   ATP [cytosol] + Butanesulfonate [periplasm] + H2O [cytosol] -> ADP [cytosol] + Butanesulfonate [cytosol] + H+ [cytosol] + Phosphate [cytosol]
   Genes: k141_1997_23 or k141_69_29 or (k141_1997_23 and k141_69_27) or (k141_69_26 and k141_69_29) or (k141_1997_22 and k141_1997_23 and k141_1997_24) or (k141_69_26 and k141_69_27 and k141_69_29)
   MetaNetX MNXR96350

81. Butyrate transport via proton symport, reversible (periplasm) (BUTt2rpp)
   Butyrate (n-C4:0) [periplasm] + H+ [periplasm] -> Butyrate (n-C4:0) [cytosol] + H+ [cytosol]
   Genes: k141_158_138 or k141_809_34
   MetaNetX MNXR96353

82. Butyrate transport via sodium symport (periplasm) (BUTt4pp)
   Butyrate (n-C4:0) [periplasm] + Sodium [periplasm] -> Butyrate (n-C4:0) [cytosol] + Sodium [cytosol]
   Genes: k141_158_138
   MetaNetX MNXR96354

83. Benzyl alcohol transport in via proton symport (periplasm) (BZALCt2pp)
   Benzyl alcohol [periplasm] + H+ [periplasm] -> Benzyl alcohol [cytosol] + H+ [cytosol]
   MetaNetX MNXR96360

84. Benzoate transport in via proton symport (periplasm) (BZt1pp)
   Benzoate [periplasm] + H+ [periplasm] -> Benzoate [cytosol] + H+ [cytosol]
   Genes: k141_1997_13
   MetaNetX MNXR96371

85. Benzoate transport in via proton symport  2H (BZt2_pp)
   Benzoate [periplasm] + 2 H+ [periplasm] -> Benzoate [cytosol] + 2 H+ [cytosol]
   Genes: k141_2283_9

86. Calcium transport via ABC system (periplasm) (CA2abcpp), EC 3.6.3.8
   ATP [cytosol] + Calcium [periplasm] + H2O [cytosol] -> ADP [cytosol] + Calcium [cytosol] + H+ [cytosol] + Phosphate [cytosol]
   Genes: k141_1411_1 or k141_1950_10
   Rhea 18105, 18106; MetaNetX MNXR96434

87. Catechol transport via diffusion   periplasm (CATECHOLtpp)
   Catechol [periplasm] <-> Catechol [cytosol]
   MetaNetX MNXR96459

88. L-Cysteinylglycine (Cys-Gly) transport via ABC system (periplasm) (CGLYabcpp)
   ATP [cytosol] + Cys Gly [periplasm] + H2O [cytosol] -> ADP [cytosol] + Cys Gly [cytosol] + H+ [cytosol] + Phosphate [cytosol]
   Genes: k141_1504_27 and k141_1504_29 and k141_1504_30 and k141_1504_31 and k141_1504_32
   MetaNetX MNXR96656

89. Choline transport via ABC system (periplasm) (CHLabcpp)
   ATP [cytosol] + Choline [periplasm] + H2O [cytosol] -> ADP [cytosol] + Choline [cytosol] + H+ [cytosol] + Phosphate [cytosol]
   Genes: (k141_444_22 and k141_444_23) or (k141_459_13 and k141_459_14) or (k141_459_13 and k141_459_14 and k141_459_15) or (k141_459_13 and k141_459_14 and k141_459_15 and k141_459_16)
   Rhea 38715, 38716; MetaNetX MNXR96691

90. Choline transport via proton symport (periplasm) (CHLt2pp)
   Choline [periplasm] + H+ [periplasm] -> Choline [cytosol] + H+ [cytosol]
   Genes: k141_204_107
   Rhea 28843, 28844; MetaNetX MNXR96692

91. Choline  sodium cotransport (CHOLt4ipp)
   Choline [periplasm] + Sodium [periplasm] -> Choline [cytosol] + Sodium [cytosol]
   Genes: k141_204_107 or k141_2274_71

92. Citrate transport via sodium symport  periplasm (CITt4pp_1)
   Citrate [periplasm] + Sodium [periplasm] -> Citrate [cytosol] + Sodium [cytosol]
   Genes: k141_491_72

93. Citrate proton symport periplasm (CITt_kt)
   Citrate [periplasm] + H+ [periplasm] -> Citrate [cytosol] + H+ [cytosol]
   Genes: k141_2301_69 or k141_74_23
   Rhea 32123, 32124; MetaNetX MNXR96746

94. Citrate transport periplasm (CITtupp)
   Citrate [periplasm] -> Citrate [cytosol]
   Genes: k141_491_72
   Rhea 33183, 33184; MetaNetX MNXR96756

95. Chloramphenicol transport via diffusion  periplasm to cytosol (CMt2ppi)
   Chloramphenicol [periplasm] -> Chloramphenicol [cytosol]

96. CO2 transporter via diffusion (periplasm) (CO2tpp)
   CO2 [periplasm] <-> CO2 [cytosol]
   Genes: none (spontaneous)
   MetaNetX MNXR96810

97. Coprogen transport via ABC system (periplasm) (CPGNabcpp)
   ATP [cytosol] + Coprogen [periplasm] + H2O [cytosol] -> ADP [cytosol] + Coprogen [cytosol] + H+ [cytosol] + Phosphate [cytosol]
   Genes: k141_116_18 and k141_116_19 and k141_116_20
   MetaNetX MNXR96873

98. Creatine transport via proton symport  reversible  periplasm (CREATtpp)
   Creatine cytosol [periplasm] + H+ [periplasm] -> Creatine cytosol [cytosol] + H+ [cytosol]
   Genes: k141_158_90

99. L-carnitine transport via ABC system (periplasm) (CRNabcpp)
   ATP [cytosol] + L-Carnitine [periplasm] + H2O [cytosol] -> ADP [cytosol] + L-Carnitine [cytosol] + H+ [cytosol] + Phosphate [cytosol]
   Genes: (k141_444_22 and k141_444_23) or (k141_459_13 and k141_459_14) or (k141_444_22 and k141_444_23 and k141_444_24)
   Rhea 38719, 38720; MetaNetX MNXR96905

100. L-carnitine outward transport (H+ antiport) (CRNt2rpp)
   L-Carnitine [periplasm] + H+ [periplasm] -> L-Carnitine [cytosol] + H+ [cytosol]
   Genes: k141_158_90
   MetaNetX MNXR96907

101. Carnitine/butyrobetaine antiporter (periplasm) (CRNt7pp)
   L-Carnitine [periplasm] + Gamma-butyrobetaine [cytosol] -> L-Carnitine [cytosol] + Gamma-butyrobetaine [periplasm]
   Genes: k141_2274_71
   Rhea 29427, 29428; MetaNetX MNXR96908

102. Cytosine transport in via proton symport (periplasm) (CSNt2pp)
   Cytosine [periplasm] + H+ [periplasm] -> Cytosine [cytosol] + H+ [cytosol]
   Genes: k141_491_62
   Rhea 29935, 29936; MetaNetX MNXR96929

103. Crotonobetaine transport via ABC system (periplasm) (CTBTabcpp)
   ATP [cytosol] + Crotonobetaine [periplasm] + H2O [cytosol] -> ADP [cytosol] + Crotonobetaine [cytosol] + H+ [cytosol] + Phosphate [cytosol]
   Genes: k141_444_22 and k141_444_23 and k141_444_24
   MetaNetX MNXR96938

104. Cronobetaine outward transport (H+ antiport) (CTBTt2rpp)
   Crotonobetaine [periplasm] + H+ [periplasm] <-> Crotonobetaine [cytosol] + H+ [cytosol]
   Genes: k141_158_90
   MetaNetX MNXR96939

105. Copper transport via ABC system (periplasm) (CUabcpp), EC 3.6.3.4
   ATP [cytosol] + Copper [periplasm] + H2O [cytosol] -> ADP [cytosol] + Copper [cytosol] + H+ [cytosol] + Phosphate [cytosol]
   Genes: k141_826_33 or (k141_1545_32 and k141_951_1)
   Rhea 10376, 10377; MetaNetX MNXR96952

106. Cyanate transport via proton symport  periplasm (CYANt2pp)
   Hydrogen cyanide [periplasm] + H+ [periplasm] -> Hydrogen cyanide [cytosol] + H+ [cytosol]
   Genes: k141_204_97

107. Cyanate transport via proton symport (periplasm) (CYNTt2pp)
   Cyanate [periplasm] + H+ [periplasm] -> Cyanate [cytosol] + H+ [cytosol]
   Rhea 29231, 29232; MetaNetX MNXR96962

108. D-cysteine uptake via ABC system (periplasm) (CYSDabcpp)
   ATP [cytosol] + D-Cysteine [periplasm] + H2O [cytosol] -> ADP [cytosol] + D-Cysteine [cytosol] + H+ [cytosol] + Phosphate [cytosol]
   MetaNetX MNXR96996

109. Cytidine transport in via proton symport (periplasm) (CYTDt2pp)
   Cytidine [periplasm] + H+ [periplasm] -> Cytidine [cytosol] + H+ [cytosol]
   Genes: k141_1519_19 or k141_151_6
   Rhea 29983, 29984; MetaNetX MNXR97044

110. Co transport via diffusion (periplasm to cytosol) (Cotpp)
   Carbon monoxide [periplasm] <-> Carbon monoxide [cytosol]
   Genes: none (spontaneous)
   MetaNetX MNXR96863

111. Deoxyadenosine transport in via proton symport (periplasm) (DADNt2pp)
   Deoxyadenosine [periplasm] + H+ [periplasm] -> Deoxyadenosine [cytosol] + H+ [cytosol]
   Genes: k141_1519_19 or k141_151_6
   Rhea 29979, 29980; MetaNetX MNXR97080

112. D-alanine transport via ABC peptide transporter (DALAabcpp)
   D-Alanine [periplasm] + ATP [cytosol] + H2O [cytosol] -> ADP [cytosol] + D-Alanine [cytosol] + H+ [cytosol] + Phosphate [cytosol]
   Genes: k141_1584_113 and k141_1584_114 and k141_1584_115 and k141_1584_116 and k141_1584_119

113. D-alanine transport in via proton symport (periplasm) (DALAt2pp)
   D-Alanine [periplasm] + H+ [periplasm] -> D-Alanine [cytosol] + H+ [cytosol]
   Genes: k141_491_31 or k141_71_13
   Rhea 28903, 28904; MetaNetX MNXR97135

114. M-diaminopimelic acid ABC transport (periplasm) (DAPabcpp)
   Meso-2,6-Diaminoheptanedioate [periplasm] + ATP [cytosol] + H2O [cytosol] -> Meso-2,6-Diaminoheptanedioate [cytosol] + ADP [cytosol] + H+ [cytosol] + Phosphate [cytosol]
   Genes: k141_1545_87
   MetaNetX MNXR97146

115. Deoxycytidine transport in via proton symport (periplasm) (DCYTt2pp)
   Deoxycytidine [periplasm] + H+ [periplasm] -> Deoxycytidine [cytosol] + H+ [cytosol]
   Genes: k141_1519_19 or k141_151_6
   Rhea 29975, 29976; MetaNetX MNXR97209

116. 2-dehydro-3-deoxy-D-gluconate transport via proton symport, reversible (periplasm) (DDGLCNt2rpp)
   2-Dehydro-3-deoxy-D-gluconate [periplasm] + H+ [periplasm] -> 2-Dehydro-3-deoxy-D-gluconate [cytosol] + H+ [cytosol]
   Genes: k141_53_10 or k141_53_11
   Rhea 29943, 29944; MetaNetX MNXR138207

117. Deoxyguanosine transport in via proton symport (periplasm) (DGSNt2pp)
   Deoxyguanosine [periplasm] + H+ [periplasm] -> Deoxyguanosine [cytosol] + H+ [cytosol]
   Genes: k141_151_6
   MetaNetX MNXR97325

118. Deoxyinosine transport in via proton symport (periplasm) (DINSt2pp)
   Deoxyinosine [periplasm] + H+ [periplasm] -> Deoxyinosine [cytosol] + H+ [cytosol]
   Genes: k141_151_6
   Rhea 29971, 29972; MetaNetX MNXR97465

119. Deoxy D ribose transport via proton symport periplasm (DRIBtpp)
   Deoxyribose [periplasm] + H+ [periplasm] -> Deoxyribose [cytosol] + H+ [cytosol]
   Genes: k141_2271_72
   MetaNetX MNXR97784

120. D-serine transport in via proton symport (periplasm) (DSERt2pp)
   H+ [periplasm] + D-Serine [periplasm] -> H+ [cytosol] + D-Serine [cytosol]
   Genes: k141_491_31 or k141_71_13
   MetaNetX MNXR97798

121. Deoxyuridine transport in via proton symport (periplasm) (DURIt2pp)
   Deoxyuridine [periplasm] + H+ [periplasm] -> Deoxyuridine [cytosol] + H+ [cytosol]
   Genes: k141_1519_19 or k141_151_6
   Rhea 29967, 29968; MetaNetX MNXR97820

122. 1-deoxy-d-xyluose transport (DXYLUDtpp)
   1-deoxy-D-xylulose [periplasm] + H+ [periplasm] -> 1-deoxy-D-xylulose [cytosol] + H+ [cytosol]
   MetaNetX MNXR97834

123. D-lactate transport via proton symport (periplasm) (D_LACt2pp)
   H+ [periplasm] + D-Lactate [periplasm] -> H+ [cytosol] + D-Lactate [cytosol]
   Genes: k141_2276_61 or k141_458_42
   MetaNetX MNXR97838

124. Ethanolamine transport in via proton symport (ETHAt2pp)
   Ethanolamine [periplasm] + H+ [periplasm] -> Ethanolamine [cytosol] + H+ [cytosol]
   Genes: k141_2030_40
   MetaNetX MNXR97975

125. Ethanesulfonate transport via ABC system (periplasm) (ETHSO3abcpp)
   ATP [cytosol] + Ethanesulfonate [periplasm] + H2O [cytosol] -> ADP [cytosol] + Ethanesulfonate [cytosol] + H+ [cytosol] + Phosphate [cytosol]
   Genes: k141_1997_23 or k141_69_29 or (k141_1997_23 and k141_69_27) or (k141_69_26 and k141_69_29) or (k141_1997_22 and k141_1997_23 and k141_1997_24) or (k141_69_26 and k141_69_27 and k141_69_29)
   MetaNetX MNXR97977

126. Ethanol reversible transport via diffusion (periplasm) (ETOHtrpp)
   Ethanol [periplasm] <-> Ethanol [cytosol]
   Genes: none (spontaneous)
   Rhea 35267, 35268; MetaNetX MNXR97980

127. Fructose-6-phosphate transport via phosphate antiport (periplasm) (F6Pt6_2pp)
   D-Fructose 6-phosphate [periplasm] + 2 Phosphate [cytosol] -> D-Fructose 6-phosphate [cytosol] + 2 Phosphate [periplasm]
   Genes: k141_1062_22
   MetaNetX MNXR99079

128. Fatty-acid--CoA ligase (butanoate transport via vectoral Co-A coupling) (FACOAL40t2pp)
   ATP [cytosol] + Butyrate (n-C4:0) [periplasm] + Coenzyme A [cytosol] + H+ [periplasm] -> AMP [cytosol] + Butanoyl-CoA [cytosol] + H+ [cytosol] + Diphosphate [cytosol]
   Genes: k141_204_6
   MetaNetX MNXR99201

129. Fatty-acid--CoA ligase (isovalerate transport via vectoral Co-A coupling) (FACOAL50It2pp)
   3-Methylbutanoic acid [periplasm] + ATP [cytosol] + Coenzyme A [cytosol] + H+ [periplasm] -> AMP [cytosol] + H+ [cytosol] + Isovaleryl-CoA [cytosol] + Diphosphate [cytosol]
   Genes: k141_204_6
   MetaNetX MNXR99202

130. Fatty-acid--CoA ligase (pentanoate / valerate transport via vectoral Co-A coupling) (FACOAL50t2pp)
   ATP [cytosol] + Coenzyme A [cytosol] + H+ [periplasm] + Pentanoate [periplasm] -> AMP [cytosol] + H+ [cytosol] + Diphosphate [cytosol] + Pentanoyl-CoA [cytosol]
   Genes: k141_2006_60 or k141_204_111 or k141_204_6
   MetaNetX MNXR99203

131. FAD transporter, periplasm (FADt)
   Flavin adenine dinucleotide oxidized [cytosol] -> Flavin adenine dinucleotide oxidized [periplasm]
   Genes: k141_74_27

132. Formaldehyde transport via diffusion (periplasm) (FALDtpp)
   Formaldehyde [periplasm] <-> Formaldehyde [cytosol]
   Genes: none (spontaneous)
   MetaNetX MNXR99238

133. Iron (III) transport via ABC system (GTP) (periplasm) (FE3Gabcpp)
   Iron (Fe3+) [periplasm] + GTP [cytosol] + H2O [cytosol] -> Iron (Fe3+) [cytosol] + GDP [cytosol] + H+ [cytosol] + Phosphate [cytosol]
   Genes: k141_1584_68
   MetaNetX MNXR99513

134. Enterochelin transport2 via ABC system periplasm (FEENTER2tpp)
   ATP [cytosol] + Enterochelin [cytosol] + H2O [cytosol] -> ADP [cytosol] + Enterochelin [periplasm] + H+ [cytosol] + Phosphate [cytosol]
   Genes: k141_1483_14
   MetaNetX MNXR99542

135. Enterochelin transport (secretion) (FEENTERtpp)
   Enterochelin [cytosol] + H+ [periplasm] -> Enterochelin [periplasm] + H+ [cytosol]
   Genes: k141_1465_38
   Rhea 29435, 29436; MetaNetX MNXR99550

136. FMN transporter, periplasm (FMNt)
   FMN C17H19N4O9P [cytosol] -> FMN C17H19N4O9P [periplasm]
   Genes: k141_74_27

137. Fructoselysine transport via proton symport (periplasm) (FRULYSt2pp)
   Fructoselysine [periplasm] + H+ [periplasm] -> Fructoselysine [cytosol] + H+ [cytosol]
   MetaNetX MNXR99656

138. D-fructuronate transport via proton symport, reversible (periplasm) (FRUURt2rpp)
   D-Fructuronate [periplasm] + H+ [periplasm] -> D-Fructuronate [cytosol] + H+ [cytosol]
   Genes: k141_1777_12
   Rhea 28871, 28872; MetaNetX MNXR99658

139. L-fucose transport via proton symport (periplasm) (FUCtpp)
   L-Fucose [periplasm] + H+ [periplasm] -> L-Fucose [cytosol] + H+ [cytosol]
   Genes: k141_2271_72
   MetaNetX MNXR99703

140. Fumarate transport via proton symport (2 H) (periplasm) (FUMt2_2pp)
   Fumarate [periplasm] + 2 H+ [periplasm] -> Fumarate [cytosol] + 2 H+ [cytosol]
   Genes: k141_2283_9
   Rhea 29331, 29332; MetaNetX MNXR99711

141. Fumarate transport via proton symport (3 H) (periplasm) (FUMt2_3pp)
   Fumarate [periplasm] + 3 H+ [periplasm] -> Fumarate [cytosol] + 3 H+ [cytosol]
   Genes: k141_1465_9 or k141_158_62 or k141_158_78
   MetaNetX MNXR99712

142. Sn-glycerol-3-phosphocholine transport via ABC system (periplasm) (G3PCabcpp)
   ATP [cytosol] + Sn-Glycero-3-phosphocholine [periplasm] + H2O [cytosol] -> ADP [cytosol] + Sn-Glycero-3-phosphocholine [cytosol] + H+ [cytosol] + Phosphate [cytosol]
   Genes: k141_1584_108 and k141_1584_109 and k141_1584_110 and k141_1584_111
   MetaNetX MNXR99873

143. Sn-glycerol-3-phosphoethanolamine transport via ABC system (periplasm) (G3PEabcpp)
   ATP [cytosol] + Sn-Glycero-3-phosphoethanolamine [periplasm] + H2O [cytosol] -> ADP [cytosol] + Sn-Glycero-3-phosphoethanolamine [cytosol] + H+ [cytosol] + Phosphate [cytosol]
   Genes: k141_1584_108 and k141_1584_109 and k141_1584_110 and k141_1584_111
   MetaNetX MNXR99883

144. Sn-glycerol-3-phosphoglycerol transport via ABC system (periplasm) (G3PGabcpp)
   ATP [cytosol] + Glycerophosphoglycerol [periplasm] + H2O [cytosol] -> ADP [cytosol] + Glycerophosphoglycerol [cytosol] + H+ [cytosol] + Phosphate [cytosol]
   Genes: k141_1584_108 and k141_1584_109 and k141_1584_110 and k141_1584_111
   MetaNetX MNXR99885

145. Sn-glycerol-3-phosphoethanolamine transport via ABC system (periplasm) (G3PIabcpp)
   ATP [cytosol] + Sn-Glycero-3-phospho-1-inositol [periplasm] + H2O [cytosol] -> ADP [cytosol] + Sn-Glycero-3-phospho-1-inositol [cytosol] + H+ [cytosol] + Phosphate [cytosol]
   Genes: k141_1584_108 and k141_1584_109 and k141_1584_110 and k141_1584_111
   MetaNetX MNXR99887

146. Sn-glycerol-3-phosphoserine transport via ABC system (periplasm) (G3PSabcpp)
   ATP [cytosol] + Glycerophosphoserine [periplasm] + H2O [cytosol] -> ADP [cytosol] + Glycerophosphoserine [cytosol] + H+ [cytosol] + Phosphate [cytosol]
   Genes: k141_1584_108 and k141_1584_109 and k141_1584_110 and k141_1584_111
   MetaNetX MNXR99892

147. Glucose-6-phosphate transport via phosphate antiport (periplasm) (G6Pt6_2pp)
   D-Glucose 6-phosphate [periplasm] + 2 Phosphate [cytosol] -> D-Glucose 6-phosphate [cytosol] + 2 Phosphate [periplasm]
   Genes: k141_1062_22
   MetaNetX MNXR99913

148. L-galactonate transport via proton symport (periplasm) (GALCTNLt2pp)
   L-Galactonate [periplasm] + H+ [periplasm] -> L-Galactonate [cytosol] + H+ [cytosol]
   Genes: k141_2017_2 or k141_53_66
   Rhea 28823, 28824; MetaNetX MNXR99958

149. D-galactonate transport via proton symport (periplasm) (GALCTNt2pp)
   D-Galactonate [periplasm] + H+ [periplasm] -> D-Galactonate [cytosol] + H+ [cytosol]
   Genes: k141_128_10
   Rhea 29835, 29836; MetaNetX MNXR99960

150. D-galactarte transport via proton symport, reversible (periplasm) (GALCTt2rpp)
   D-Galactarate [periplasm] + H+ [periplasm] -> D-Galactarate [cytosol] + H+ [cytosol]
   Genes: k141_128_10 or k141_2271_84 or k141_702_31 or k141_809_62
   MetaNetX MNXR99962

151. D-galacturonate transport via proton symport, reversible (periplasm) (GALURt2rpp)
   D-Galacturonate [periplasm] + H+ [periplasm] -> D-Galacturonate [cytosol] + H+ [cytosol]
   Genes: k141_1976_5 or (k141_151_15 and k141_151_17)
   MetaNetX MNXR100020

152. D-galactose transport via ABC system (periplasm) (GALabcpp), EC 3.6.3.17
   ATP [cytosol] + D-Galactose [periplasm] + H2O [cytosol] -> ADP [cytosol] + D-Galactose [cytosol] + H+ [cytosol] + Phosphate [cytosol]
   Genes: (k141_1561_15 and k141_1561_16 and k141_1561_17) or (k141_1950_22 and k141_1950_23 and k141_1950_25) or (k141_1950_22 and k141_1950_23 and k141_1950_24 and k141_1950_25)
   MetaNetX MNXR100023